AGORA2 Streptococcus agalactiae STIR CD 29: Pyrimidine synthesis
Organism: Streptococcus agalactiae STIR CD 29
22 reactions and 17 genes.

- 2 ATP + L-glutamine + H2O + Bicarbonate -> 2 ADP + Carbamoyl phosphate + L-glutamate + 2 H+ + phosphate in the cytosol. Carbamoyl-Phosphate Synthase (Glutamine-Hydrolysing) (EC 6.3.5.5), encoded by 1154857.3.1200_4.peg or 1154857.3.1201_1.peg or 1154857.3.1600_1.peg or 1154857.3.1601_4.peg.
- L-aspartate + Carbamoyl phosphate -> N-Carbamoyl-L-aspartate + H+ + phosphate in the cytosol. aspartate carbamoyltransferase (EC 2.1.3.2), encoded by 1154857.3.1199_5.peg.
- (S)-dihydroorotate + H2O <-> N-Carbamoyl-L-aspartate + H+ in the cytosol. Dihydroorotase (EC 3.5.2.3), encoded by 1154857.3.1198_6.peg.
- ATP + L-glutamine + H2O + UTP -> ADP + CTP + L-glutamate + 2 H+ + phosphate in the cytosol. CTP Synthase (Glutamine) (EC 6.3.4.2), encoded by 1154857.3.1868_19.peg.
- (S)-dihydroorotate + Fumarate -> Orotate + Succinate in the cytosol. Fumarate dependent DHORD (EC 1.3.98.1), encoded by 1154857.3.922_9.peg.
- Orotate + 5-Phospho-alpha-D-ribose 1-diphosphate -> Orotidine 5-phosphate + Diphosphate in the cytosol. Orotidine-5-phosphate pyrophosphate phosphoribosyltransferase (EC 2.4.2.10), encoded by 1154857.3.1197_13.peg.
- H+ + Orotidine 5-phosphate -> CO2 + UMP in the cytosol. Orotidine-5-Phosphate Decarboxylase (EC 4.1.1.23), encoded by 1154857.3.1196_14.peg.
- ATP + Uridine -> ADP + H+ + UMP in the cytosol. Uridine Kinase (ATP:Uridine) (EC 2.7.1.213, 2.7.1.48), encoded by SAG0133_RS0102300.
- Cytidine + dCTP -> CMP + dCDP + H+ in the cytosol. cytidine kinase (dCTP:Cytidine) (EC 2.7.1.48), encoded by SAG0133_RS0102300.
- Cytidine + dUTP -> CMP + dUDP + H+ in the cytosol. cytidine kinase (dUTP:Cytidine) (EC 2.7.1.48), encoded by SAG0133_RS0102300.
- Cytidine + dATP -> CMP + dADP + H+ in the cytosol. cytidine kinase (dATP:Cytidine) (EC 2.7.1.48), encoded by SAG0133_RS0102300.
- Cytidine + dGTP -> CMP + dGDP + H+ in the cytosol. cytidine kinase (dGTP:Cytidine) (EC 2.7.1.48), encoded by SAG0133_RS0102300.
- Cytidine + dTTP -> CMP + dTDP + H+ in the cytosol. cytidine kinase (dTTP:Cytidine) (EC 2.7.1.48), encoded by SAG0133_RS0102300.
- GTP + Uridine -> GDP + H+ + UMP in the cytosol. uridine kinase (GTP:Uridine) (EC 2.7.1.48), encoded by SAG0133_RS0102300.
- ITP(3-) + Uridine -> H+ + IDP(3-) + UMP in the cytosol. uridine kinase (ITP:Uridine) (EC 2.7.1.48), encoded by SAG0133_RS0102300.
- Uridine + UTP -> H+ + UDP + UMP in the cytosol. uridine kinase (UTP:Uridine) (EC 2.7.1.48), encoded by SAG0133_RS0102300.
- dCTP + Uridine -> dCDP + H+ + UMP in the cytosol. uridine kinase (dCTP:Uridine) (EC 2.7.1.48), encoded by SAG0133_RS0102300.
- dUTP + Uridine -> dUDP + H+ + UMP in the cytosol. uridine kinase (dUTP:Uridine) (EC 2.7.1.48), encoded by SAG0133_RS0102300.
- dATP + Uridine -> dADP + H+ + UMP in the cytosol. uridine kinase (dATP:Uridine) (EC 2.7.1.48), encoded by SAG0133_RS0102300.
- dGTP + Uridine -> dGDP + H+ + UMP in the cytosol. uridine kinase (dGTP:Uridine) (EC 2.7.1.48), encoded by SAG0133_RS0102300.
- dTTP + Uridine -> dTDP + H+ + UMP in the cytosol. uridine kinase (dTTP:Uridine) (EC 2.7.1.48), encoded by SAG0133_RS0102300.
- alpha-D-Ribose 5-phosphate + uracil <-> H2O + Pseudouridine 5-phosphate in the cytosol. yUMP synthetase (EC 4.2.1.70), encoded by (SAG0133_RS0109215 and SAG0133_RS0105980) or (unknown gene and SAG0133_RS0107825 and unknown gene and (SAG0133_RS0107100 or SAG0133_RS0102180) and SAG0133_RS0100285 and unknown gene).